Cardiolipin Biosynthesis CL(i-12:0/18:2(9Z,11Z)/i-24:0/a-17:0)[rac] (SMP0353690)

Organism: Homo sapiens
Category: Metabolite Pathway / Metabolic

Summary
Cardiolipin (CL) is an important component of the inner mitochondrial membrane where it constitutes about 20% of the total lipid composition. It is essential for the optimal function of numerous enzymes that are involved in mitochondrial energy metabolism (Wikipedia). Cardiolipin biosynthesis occurs mainly in the mitochondria, but there also exists an alternative synthesis route for CDP-diacylglycerol that takes place in the endoplasmic reticulum. This second route may supplement this pathway. All membrane-localized enzymes are coloured dark green in the image. First, dihydroxyacetone phosphate (or glycerone phosphate) from glycolysis is used by the cytosolic enzyme glycerol-3-phosphate dehydrogenase [NAD(+)] to synthesize sn-glycerol 3-phosphate. Second, the mitochondrial outer membrane enzyme glycerol-3-phosphate acyltransferase esterifies an acyl-group to the sn-1 position of sn-glycerol 3-phosphate to form 1-acyl-sn-glycerol 3-phosphate (lysophosphatidic acid or LPA). Third, the enzyme 1-acyl-sn-glycerol-3-phosphate acyltransferase converts LPA into phosphatidic acid (PA or 1,2-diacyl-sn-glycerol 3-phosphate) by esterifying an acyl-group to the sn-2 position of the glycerol backbone. PA is then transferred to the inner mitochondrial membrane to continue cardiolipin synthesis. Fourth, magnesium-dependent phosphatidate cytidylyltransferase catalyzes the conversion of PA into CDP-diacylglycerol. Fifth, CDP-diacylglycerol--glycerol-3-phosphate 3-phosphatidyltransferase synthesizes phosphatidylglycerophosphate (PGP). Sixth, phosphatidylglycerophosphatase and protein-tyrosine phosphatase dephosphorylates PGP to form phosphatidylglycerol (PG). Last, cardiolipin synthase catalyzes the synthesis of cardiolipin by transferring a phosphatidyl group from a second CDP-diacylglycerol to PG. It requires a divalent metal cation cofactor.

Reactions among these elements
1. Dihydroxyacetone phosphate + NADH => Glycerol 3-phosphate + NAD; catalyst: Glycerol-3-phosphate dehydrogenase [NAD(+)], cytoplasmic (GPD1)
2. Isododecanoyl-CoA + Glycerol 3-phosphate => Coenzyme A + LysoPA(i-12:0/0:0); catalyst: Glycerol-3-phosphate acyltransferase (GPAM)
3. LysoPA(i-12:0/0:0) + (9Z,11Z)-Octadecadienoyl-CoA => PA(i-12:0/18:2(9Z,11Z)) + Coenzyme A; catalyst: 1-Acyl-sn-glycerol-3-phosphate acyltransferase epsilon (AGPAT5)
4. Cytidine triphosphate + PA(i-12:0/18:2(9Z,11Z)) => Pyrophosphate + CDP-DG(i-12:0/18:2(9Z,11Z)); catalyst: Phosphatidate cytidylyltransferase 2 (CDS2)
5. CDP-DG(i-12:0/18:2(9Z,11Z)) + Glycerol 3-phosphate => PGP(i-12:0/18:2(9Z,11Z)) + Cytidine monophosphate; catalyst: CDP-diacylglycerol--glycerol-3-phosphate 3-phosphatidyltransferase, mitochondrial (PGS1)

Proteins
Glycerol-3-phosphate dehydrogenase [NAD(+)], cytoplasmic (GPD1, P21695); 1-Acyl-sn-glycerol-3-phosphate acyltransferase epsilon (AGPAT5, Q9NUQ2); Phosphatidate cytidylyltransferase 2 (CDS2, O95674); CDP-diacylglycerol--glycerol-3-phosphate 3-phosphatidyltransferase, mitochondrial (PGS1, Q32NB8); Phosphatidylglycerophosphatase and protein-tyrosine phosphatase 1 (PTPMT1, Q8WUK0); Cardiolipin synthase (CRLS1, Q9UJA2); Glycerol-3-phosphate acyltransferase

Genes in the diagram
GPAM

Metabolites
(9Z,11Z)-Octadecadienoyl-CoA; CDP-DG(i-12:0/18:2(9Z,11Z)); CDP-DG(i-24:0/a-17:0); Coenzyme A; Cytidine monophosphate; Cytidine triphosphate; Dihydroxyacetone phosphate; Glycerol 3-phosphate; Hydrogen Ion; Isododecanoyl-CoA; LysoPA(i-12:0/0:0); NAD; NADH; PA(i-12:0/18:2(9Z,11Z)); PG(16:0/16:0); PGP(i-12:0/18:2(9Z,11Z)); Phosphate; Pyrophosphate; Water

References
PMID 16678169, PMID 21173190, PMID 22409430, PMID 18238778, PMID 16460752, PMID 24549054, PMID 7772607, PMID 14702039, PMID 17974005